# Metabolic pathways - Enterococcus faecalis D32 (part 1 of 5)
KEGG pathway efd01100
Organism: Enterococcus faecalis D32 (Prokaryotes > Bacteria > Bacilli > Enterococcus)
Genes are placed on KEGG's reference pathway by orthology. The organism may not use every step.
Class: Pathway map

## Fatty acid biosynthesis, elongation (module M00083, complete in this genome)
1) Acetyl-[acyl-carrier protein] + Malonyl-[acyl-carrier protein] <=> Acetoacetyl-[acp]. Acetyl-[acyl-carrier protein] + Malonyl-[acyl-carrier protein] <=> Acetoacetyl-[acp] + CO2 + Acyl-carrier protein (R04355, EC 2.3.1.179). Catalysed by 3-oxoacyl-[acyl-carrier-protein] synthase II: EFD32_0222, EFD32_2485.
2) Acetoacetyl-[acp] <=> (3R)-3-Hydroxybutanoyl-[acyl-carrier protein]. (3R)-3-Hydroxybutanoyl-[acyl-carrier protein] + NADP+ <=> Acetoacetyl-[acp] + NADPH + H+ (R04533, EC 1.1.1.100). Catalysed by 3-oxoacyl-[acyl-carrier protein] reductase: EFD32_1402, EFD32_1505, EFD32_2486.
3) (3R)-3-Hydroxybutanoyl-[acyl-carrier protein] <=> But-2-enoyl-[acyl-carrier protein]. (3R)-3-Hydroxybutanoyl-[acyl-carrier protein] <=> But-2-enoyl-[acyl-carrier protein] + H2O (R04428, EC 4.2.1.59). Catalysed by 3-hydroxyacyl-[acyl-carrier-protein] dehydratase: EFD32_0223, EFD32_2483.
4) But-2-enoyl-[acyl-carrier protein] <=> Butyryl-[acp]. Butyryl-[acp] + NAD+ <=> But-2-enoyl-[acyl-carrier protein] + NADH + H+ (R04429, EC 1.3.1.9). Catalysed by enoyl-[acyl-carrier protein] reductase I: EFD32_0221; enoyl-[acyl-carrier protein] reductase II: EFD32_2488. Alternatively: Butyryl-[acp] + NADP+ <=> But-2-enoyl-[acyl-carrier protein] + NADPH + H+ (R04430, EC 1.3.1.10). Catalysed by enoyl-[acyl-carrier protein] reductase I: EFD32_0221.
5) Butyryl-[acp] + Malonyl-[acyl-carrier protein] <=> 3-Oxohexanoyl-[acp]. Butyryl-[acp] + Malonyl-[acyl-carrier protein] <=> 3-Oxohexanoyl-[acp] + CO2 + Acyl-carrier protein (R04952, EC 2.3.1.179). Catalysed by 3-oxoacyl-[acyl-carrier-protein] synthase II: EFD32_0222, EFD32_2485.
6) 3-Oxohexanoyl-[acp] <=> (3R)-3-Hydroxyhexanoyl-[acyl-carrier protein]. (3R)-3-Hydroxyhexanoyl-[acyl-carrier protein] + NADP+ <=> 3-Oxohexanoyl-[acp] + NADPH + H+ (R04953, EC 1.1.1.100). Catalysed by 3-oxoacyl-[acyl-carrier protein] reductase: EFD32_1402, EFD32_1505, EFD32_2486.
7) (3R)-3-Hydroxyhexanoyl-[acyl-carrier protein] <=> trans-Hex-2-enoyl-[acp]. (3R)-3-Hydroxyhexanoyl-[acyl-carrier protein] <=> trans-Hex-2-enoyl-[acp] + H2O (R04954, EC 4.2.1.59). Catalysed by 3-hydroxyacyl-[acyl-carrier-protein] dehydratase: EFD32_0223, EFD32_2483.
8) trans-Hex-2-enoyl-[acp] <=> Hexanoyl-[acp]. Hexanoyl-[acp] + NAD+ <=> trans-Hex-2-enoyl-[acp] + NADH + H+ (R04955, EC 1.3.1.9). Catalysed by enoyl-[acyl-carrier protein] reductase I: EFD32_0221; enoyl-[acyl-carrier protein] reductase II: EFD32_2488. Alternatively: Hexanoyl-[acp] + NADP+ <=> trans-Hex-2-enoyl-[acp] + NADPH + H+ (R04956, EC 1.3.1.10). Catalysed by enoyl-[acyl-carrier protein] reductase I: EFD32_0221.
9) Hexanoyl-[acp] + Malonyl-[acyl-carrier protein] <=> 3-Oxooctanoyl-[acp]. Hexanoyl-[acp] + Malonyl-[acyl-carrier protein] <=> 3-Oxooctanoyl-[acp] + CO2 + Acyl-carrier protein (R04957, EC 2.3.1.179). Catalysed by 3-oxoacyl-[acyl-carrier-protein] synthase II: EFD32_0222, EFD32_2485.
10) 3-Oxooctanoyl-[acp] <=> (3R)-3-Hydroxyoctanoyl-[acyl-carrier protein]. (3R)-3-Hydroxyoctanoyl-[acyl-carrier protein] + NADP+ <=> 3-Oxooctanoyl-[acp] + NADPH + H+ (R04536, EC 1.1.1.100). Catalysed by 3-oxoacyl-[acyl-carrier protein] reductase: EFD32_1402, EFD32_1505, EFD32_2486.
11) (3R)-3-Hydroxyoctanoyl-[acyl-carrier protein] <=> trans-Oct-2-enoyl-[acp]. (3R)-3-Hydroxyoctanoyl-[acyl-carrier protein] <=> trans-Oct-2-enoyl-[acp] + H2O (R04537, EC 4.2.1.59). Catalysed by 3-hydroxyacyl-[acyl-carrier-protein] dehydratase: EFD32_0223, EFD32_2483.
12) trans-Oct-2-enoyl-[acp] <=> Octanoyl-[acp]. Octanoyl-[acp] + NAD+ <=> trans-Oct-2-enoyl-[acp] + NADH + H+ (R04958, EC 1.3.1.9). Catalysed by enoyl-[acyl-carrier protein] reductase I: EFD32_0221; enoyl-[acyl-carrier protein] reductase II: EFD32_2488. Alternatively: Octanoyl-[acp] + NADP+ <=> trans-Oct-2-enoyl-[acp] + NADPH + H+ (R04959, EC 1.3.1.10). Catalysed by enoyl-[acyl-carrier protein] reductase I: EFD32_0221.
13) Octanoyl-[acp] + Malonyl-[acyl-carrier protein] <=> 3-Oxodecanoyl-[acp]. Octanoyl-[acp] + Malonyl-[acyl-carrier protein] <=> 3-Oxodecanoyl-[acp] + CO2 + Acyl-carrier protein (R04960, EC 2.3.1.179). Catalysed by 3-oxoacyl-[acyl-carrier-protein] synthase II: EFD32_0222, EFD32_2485.
14) 3-Oxodecanoyl-[acp] <=> (3R)-3-Hydroxydecanoyl-[acyl-carrier protein]. (3R)-3-Hydroxydecanoyl-[acyl-carrier protein] + NADP+ <=> 3-Oxodecanoyl-[acp] + NADPH (R04534, EC 1.1.1.100). Catalysed by 3-oxoacyl-[acyl-carrier protein] reductase: EFD32_1402, EFD32_1505, EFD32_2486.
15) (3R)-3-Hydroxydecanoyl-[acyl-carrier protein] <=> trans-Dec-2-enoyl-[acp]. (3R)-3-Hydroxydecanoyl-[acyl-carrier protein] <=> trans-Dec-2-enoyl-[acp] + H2O (R04535, EC 4.2.1.59). Catalysed by 3-hydroxyacyl-[acyl-carrier-protein] dehydratase: EFD32_0223, EFD32_2483.
16) trans-Dec-2-enoyl-[acp] <=> Decanoyl-[acp]. Decanoyl-[acp] + NAD+ <=> trans-Dec-2-enoyl-[acp] + NADH + H+ (R04961, EC 1.3.1.9). Catalysed by enoyl-[acyl-carrier protein] reductase I: EFD32_0221; enoyl-[acyl-carrier protein] reductase II: EFD32_2488. Alternatively: Decanoyl-[acp] + NADP+ <=> trans-Dec-2-enoyl-[acp] + NADPH + H+ (R04962, EC 1.3.1.10). Catalysed by enoyl-[acyl-carrier protein] reductase I: EFD32_0221.
17) Decanoyl-[acp] + Malonyl-[acyl-carrier protein] <=> 3-Oxododecanoyl-[acp]. Decanoyl-[acp] + Malonyl-[acyl-carrier protein] <=> 3-Oxododecanoyl-[acp] + CO2 + Acyl-carrier protein (R04963, EC 2.3.1.179). Catalysed by 3-oxoacyl-[acyl-carrier-protein] synthase II: EFD32_0222, EFD32_2485.
18) 3-Oxododecanoyl-[acp] <=> (3R)-3-Hydroxydodecanoyl-[acyl-carrier protein]. (3R)-3-Hydroxydodecanoyl-[acyl-carrier protein] + NADP+ <=> 3-Oxododecanoyl-[acp] + NADPH + H+ (R04964, EC 1.1.1.100). Catalysed by 3-oxoacyl-[acyl-carrier protein] reductase: EFD32_1402, EFD32_1505, EFD32_2486.
19) (3R)-3-Hydroxydodecanoyl-[acyl-carrier protein] <=> trans-Dodec-2-enoyl-[acp]. (3R)-3-Hydroxydodecanoyl-[acyl-carrier protein] <=> trans-Dodec-2-enoyl-[acp] + H2O (R04965, EC 4.2.1.59). Catalysed by 3-hydroxyacyl-[acyl-carrier-protein] dehydratase: EFD32_0223, EFD32_2483.
20) trans-Dodec-2-enoyl-[acp] <=> Dodecanoyl-[acyl-carrier protein]. Dodecanoyl-[acyl-carrier protein] + NAD+ <=> trans-Dodec-2-enoyl-[acp] + NADH + H+ (R04724, EC 1.3.1.9). Catalysed by enoyl-[acyl-carrier protein] reductase I: EFD32_0221; enoyl-[acyl-carrier protein] reductase II: EFD32_2488. Alternatively: Dodecanoyl-[acyl-carrier protein] + NADP+ <=> trans-Dodec-2-enoyl-[acp] + NADPH + H+ (R04725, EC 1.3.1.10). Catalysed by enoyl-[acyl-carrier protein] reductase I: EFD32_0221.
21) Dodecanoyl-[acyl-carrier protein] + Malonyl-[acyl-carrier protein] <=> 3-Oxotetradecanoyl-[acp]. Dodecanoyl-[acyl-carrier protein] + Malonyl-[acyl-carrier protein] <=> 3-Oxotetradecanoyl-[acp] + CO2 + Acyl-carrier protein (R04726, EC 2.3.1.179). Catalysed by 3-oxoacyl-[acyl-carrier-protein] synthase II: EFD32_0222, EFD32_2485.
22) 3-Oxotetradecanoyl-[acp] <=> (3R)-3-Hydroxytetradecanoyl-[acyl-carrier protein]. (3R)-3-Hydroxytetradecanoyl-[acyl-carrier protein] + NADP+ <=> 3-Oxotetradecanoyl-[acp] + NADPH + H+ (R04566, EC 1.1.1.100). Catalysed by 3-oxoacyl-[acyl-carrier protein] reductase: EFD32_1402, EFD32_1505, EFD32_2486.
23) (3R)-3-Hydroxytetradecanoyl-[acyl-carrier protein] <=> trans-Tetradec-2-enoyl-[acp]. (3R)-3-Hydroxytetradecanoyl-[acyl-carrier protein] <=> trans-Tetradec-2-enoyl-[acp] + H2O (R04568, EC 4.2.1.59). Catalysed by 3-hydroxyacyl-[acyl-carrier-protein] dehydratase: EFD32_0223, EFD32_2483.
24) trans-Tetradec-2-enoyl-[acp] <=> Tetradecanoyl-[acp]. Tetradecanoyl-[acp] + NAD+ <=> trans-Tetradec-2-enoyl-[acp] + NADH + H+ (R04966, EC 1.3.1.9). Catalysed by enoyl-[acyl-carrier protein] reductase I: EFD32_0221; enoyl-[acyl-carrier protein] reductase II: EFD32_2488. Alternatively: Tetradecanoyl-[acp] + NADP+ <=> trans-Tetradec-2-enoyl-[acp] + NADPH + H+ (R04967, EC 1.3.1.10). Catalysed by enoyl-[acyl-carrier protein] reductase I: EFD32_0221.
25) Tetradecanoyl-[acp] + Malonyl-[acyl-carrier protein] <=> 3-Oxohexadecanoyl-[acp]. Tetradecanoyl-[acp] + Malonyl-[acyl-carrier protein] <=> 3-Oxohexadecanoyl-[acp] + CO2 + Acyl-carrier protein (R04968, EC 2.3.1.179). Catalysed by 3-oxoacyl-[acyl-carrier-protein] synthase II: EFD32_0222, EFD32_2485.
26) 3-Oxohexadecanoyl-[acp] <=> (3R)-3-Hydroxypalmitoyl-[acyl-carrier protein]. (3R)-3-Hydroxypalmitoyl-[acyl-carrier protein] + NADP+ <=> 3-Oxohexadecanoyl-[acp] + NADPH + H+ (R04543, EC 1.1.1.100). Catalysed by 3-oxoacyl-[acyl-carrier protein] reductase: EFD32_1402, EFD32_1505, EFD32_2486.
27) (3R)-3-Hydroxypalmitoyl-[acyl-carrier protein] <=> trans-Hexadec-2-enoyl-[acp]. (3R)-3-Hydroxypalmitoyl-[acyl-carrier protein] <=> trans-Hexadec-2-enoyl-[acp] + H2O (R04544, EC 4.2.1.59). Catalysed by 3-hydroxyacyl-[acyl-carrier-protein] dehydratase: EFD32_0223, EFD32_2483.
28) trans-Hexadec-2-enoyl-[acp] <=> Hexadecanoyl-[acp]. Hexadecanoyl-[acp] + NAD+ <=> trans-Hexadec-2-enoyl-[acp] + NADH + H+ (R04969, EC 1.3.1.9). Catalysed by enoyl-[acyl-carrier protein] reductase I: EFD32_0221; enoyl-[acyl-carrier protein] reductase II: EFD32_2488. Alternatively: Hexadecanoyl-[acp] + NADP+ <=> trans-Hexadec-2-enoyl-[acp] + NADPH + H+ (R04970, EC 1.3.1.10). Catalysed by enoyl-[acyl-carrier protein] reductase I: EFD32_0221.

## Tetrahydrofolate biosynthesis, GTP => THF (module M00126, complete in this genome)
1) GTP <=> Formamidopyrimidine nucleoside triphosphate. GTP + H2O <=> Formamidopyrimidine nucleoside triphosphate (R00428, EC 3.5.4.16). Catalysed by GTP cyclohydrolase IA: EFD32_2815.
2) Formamidopyrimidine nucleoside triphosphate <=> 2,5-Diaminopyrimidine nucleoside triphosphate. Formamidopyrimidine nucleoside triphosphate + H2O <=> 2,5-Diaminopyrimidine nucleoside triphosphate + Formate (R05046, EC 3.5.4.16). Catalysed by GTP cyclohydrolase IA: EFD32_2815.
3) 2,5-Diaminopyrimidine nucleoside triphosphate <=> 2,5-Diamino-6-(5'-triphosphoryl-3',4'-trihydroxy-2'-oxopentyl)-amino-4-oxopyrimidine (R05048, EC 3.5.4.16). Catalysed by GTP cyclohydrolase IA: EFD32_2815.
4) 2,5-Diamino-6-(5'-triphosphoryl-3',4'-trihydroxy-2'-oxopentyl)-amino-4-oxopyrimidine <=> 7,8-Dihydroneopterin 3'-triphosphate. 7,8-Dihydroneopterin 3'-triphosphate + H2O <=> 2,5-Diamino-6-(5'-triphosphoryl-3',4'-trihydroxy-2'-oxopentyl)-amino-4-oxopyrimidine (R04639, EC 3.5.4.16). Catalysed by GTP cyclohydrolase IA: EFD32_2815.
5) 7,8-Dihydroneopterin 3'-triphosphate <=> Dihydroneopterin phosphate. Reaction R04638. No gene is listed for this step.
6) Dihydroneopterin phosphate <=> 7,8-Dihydroneopterin. Reaction R04621. No gene is listed for this step.
- Alternative to steps 5-6: 7,8-Dihydroneopterin 3'-triphosphate <=> 7,8-Dihydroneopterin. 7,8-Dihydroneopterin 3'-triphosphate + 3 H2O <=> 7,8-Dihydroneopterin + 3 Orthophosphate (R04620, EC 3.1.3.1). Catalysed by alkaline phosphatase: EFD32_2553.
7) 7,8-Dihydroneopterin <=> 6-(Hydroxymethyl)-7,8-dihydropterin. 7,8-Dihydroneopterin <=> Glycolaldehyde + 6-(Hydroxymethyl)-7,8-dihydropterin (R03504, EC 4.1.2.25). Catalysed by 7,8-dihydroneopterin aldolase/epimerase/oxygenase: EFD32_2817.
8) 6-(Hydroxymethyl)-7,8-dihydropterin <=> 6-Hydroxymethyl-7,8-dihydropterin diphosphate. ATP + 6-(Hydroxymethyl)-7,8-dihydropterin <=> AMP + 6-Hydroxymethyl-7,8-dihydropterin diphosphate (R03503, EC 2.7.6.3). Catalysed by 2-amino-4-hydroxy-6-hydroxymethyldihydropteridine diphosphokinase: EFD32_2816.
9) From the product of step 7: 6-(Hydroxymethyl)-7,8-dihydropterin <=> Dihydropteroate. 6-(Hydroxymethyl)-7,8-dihydropterin + 4-Aminobenzoate <=> Dihydropteroate + H2O (R03066, EC 2.5.1.15). Catalysed by dihydropteroate synthase: EFD32_2813.
10) From the product of step 8: 6-Hydroxymethyl-7,8-dihydropterin diphosphate <=> Dihydropteroate. 6-Hydroxymethyl-7,8-dihydropterin diphosphate + 4-Aminobenzoate <=> Diphosphate + Dihydropteroate (R03067, EC 2.5.1.15). Catalysed by dihydropteroate synthase: EFD32_2813.
11) Dihydropteroate <=> Dihydrofolate. ATP + Dihydropteroate + L-Glutamate <=> ADP + Orthophosphate + Dihydrofolate (R02237, EC 6.3.2.12, 6.3.2.17). Catalysed by dihydrofolate synthase / folylpolyglutamate synthase: EFD32_2530.
12) Dihydrofolate <=> Tetrahydrofolate. Tetrahydrofolate + NAD+ <=> Dihydrofolate + NADH + H+ (R00936, EC 1.5.1.3). Catalysed by dihydrofolate reductase: EFD32_1320. Alternatively: Tetrahydrofolate + NADP+ <=> Dihydrofolate + NADPH + H+ (R00939, EC 1.5.1.3). Catalysed by dihydrofolate reductase: EFD32_1320.

## De novo purine biosynthesis, PRPP + glutamine => IMP (module M00048, complete in this genome)
1) 5-Phospho-alpha-D-ribose 1-diphosphate + L-Glutamine <=> 5-Phosphoribosylamine. 5-Phosphoribosylamine + Diphosphate + L-Glutamate <=> L-Glutamine + 5-Phospho-alpha-D-ribose 1-diphosphate + H2O (R01072, EC 2.4.2.14). Catalysed by amidophosphoribosyltransferase: EFD32_1514.
2) 5-Phosphoribosylamine <=> 5'-Phosphoribosylglycinamide. ATP + 5-Phosphoribosylamine + Glycine <=> ADP + Orthophosphate + 5'-Phosphoribosylglycinamide (R04144, EC 6.3.4.13). Catalysed by phosphoribosylamine---glycine ligase: purD (EFD32_1510).
3) 5'-Phosphoribosylglycinamide <=> 5'-Phosphoribosyl-N-formylglycinamide. 10-Formyltetrahydrofolate + 5'-Phosphoribosylglycinamide <=> Tetrahydrofolate + 5'-Phosphoribosyl-N-formylglycinamide (R04325, EC 2.1.2.2). Catalysed by phosphoribosylglycinamide formyltransferase 1: EFD32_1512.
4) 5'-Phosphoribosyl-N-formylglycinamide <=> 2-(Formamido)-N1-(5'-phosphoribosyl)acetamidine. ATP + 5'-Phosphoribosyl-N-formylglycinamide + L-Glutamine + H2O <=> ADP + Orthophosphate + 2-(Formamido)-N1-(5'-phosphoribosyl)acetamidine + L-Glutamate (R04463, EC 6.3.5.3). Catalysed by phosphoribosylformylglycinamidine synthase subunit PurS: EFD32_1517; phosphoribosylformylglycinamidine synthase subunit PurQ / glutaminase: EFD32_1516; phosphoribosylformylglycinamidine synthase subunit PurL: EFD32_1515.
5) 2-(Formamido)-N1-(5'-phosphoribosyl)acetamidine <=> Aminoimidazole ribotide. ATP + 2-(Formamido)-N1-(5'-phosphoribosyl)acetamidine <=> ADP + Orthophosphate + Aminoimidazole ribotide (R04208, EC 6.3.3.1). Catalysed by phosphoribosylformylglycinamidine cyclo-ligase: EFD32_1513.
6) Aminoimidazole ribotide <=> 5-Carboxyamino-1-(5-phospho-D-ribosyl)imidazole. ATP + Aminoimidazole ribotide + HCO3- <=> ADP + Orthophosphate + 5-Carboxyamino-1-(5-phospho-D-ribosyl)imidazole (R07404, EC 6.3.4.18). Catalysed by 5-(carboxyamino)imidazole ribonucleotide synthase: EFD32_1519, EFD32_1985.
7) 5-Carboxyamino-1-(5-phospho-D-ribosyl)imidazole <=> 1-(5-Phospho-D-ribosyl)-5-amino-4-imidazolecarboxylate (R07405, EC 5.4.99.18). Catalysed by 5-(carboxyamino)imidazole ribonucleotide mutase: EFD32_1520.
8) 1-(5-Phospho-D-ribosyl)-5-amino-4-imidazolecarboxylate <=> 1-(5'-Phosphoribosyl)-5-amino-4-(N-succinocarboxamide)-imidazole. ATP + 1-(5-Phospho-D-ribosyl)-5-amino-4-imidazolecarboxylate + L-Aspartate <=> ADP + Orthophosphate + 1-(5'-Phosphoribosyl)-5-amino-4-(N-succinocarboxamide)-imidazole (R04591, EC 6.3.2.6). Catalysed by phosphoribosylaminoimidazole-succinocarboxamide synthase: EFD32_1518.
9) 1-(5'-Phosphoribosyl)-5-amino-4-(N-succinocarboxamide)-imidazole <=> 1-(5'-Phosphoribosyl)-5-amino-4-imidazolecarboxamide. 1-(5'-Phosphoribosyl)-5-amino-4-(N-succinocarboxamide)-imidazole <=> Fumarate + 1-(5'-Phosphoribosyl)-5-amino-4-imidazolecarboxamide (R04559, EC 4.3.2.2). Catalysed by adenylosuccinate lyase: EFD32_1984.
10) 1-(5'-Phosphoribosyl)-5-amino-4-imidazolecarboxamide <=> 1-(5'-Phosphoribosyl)-5-formamido-4-imidazolecarboxamide. 10-Formyltetrahydrofolate + 1-(5'-Phosphoribosyl)-5-amino-4-imidazolecarboxamide <=> Tetrahydrofolate + 1-(5'-Phosphoribosyl)-5-formamido-4-imidazolecarboxamide (R04560, EC 2.1.2.3). Catalysed by phosphoribosylaminoimidazolecarboxamide formyltransferase / IMP cyclohydrolase: EFD32_1511.
11) 1-(5'-Phosphoribosyl)-5-formamido-4-imidazolecarboxamide <=> IMP. IMP + H2O <=> 1-(5'-Phosphoribosyl)-5-formamido-4-imidazolecarboxamide (R01127, EC 3.5.4.10). Catalysed by phosphoribosylaminoimidazolecarboxamide formyltransferase / IMP cyclohydrolase: EFD32_1511.

## Glycolysis (Embden-Meyerhof pathway), glucose => pyruvate (module M00001, complete in this genome)
1) alpha-D-Glucose <=> alpha-D-Glucose 6-phosphate. ATP + alpha-D-Glucose <=> ADP + alpha-D-Glucose 6-phosphate (R01786, EC 2.7.1.2). Catalysed by glucokinase: EFD32_2401.
2) alpha-D-Glucose 6-phosphate <=> D-Fructose 6-phosphate (R13199, EC 5.3.1.9). Catalysed by glucose-6-phosphate isomerase: EFD32_1229.
3) D-Fructose 6-phosphate <=> D-Fructose 1,6-bisphosphate. ATP + D-Fructose 6-phosphate <=> ADP + D-Fructose 1,6-bisphosphate (R00756, EC 2.7.1.11). Catalysed by 6-phosphofructokinase 1: EFD32_0858.
4) D-Fructose 1,6-bisphosphate <=> Glycerone phosphate + D-Glyceraldehyde 3-phosphate (R01068, EC 4.1.2.13). Catalysed by fructose-bisphosphate aldolase, class II: EFD32_0975.
5) Glycerone phosphate <=> D-Glyceraldehyde 3-phosphate. D-Glyceraldehyde 3-phosphate <=> Glycerone phosphate (R01015, EC 5.3.1.1). Catalysed by triosephosphate isomerase (TIM): EFD32_1618.
6) D-Glyceraldehyde 3-phosphate <=> 3-Phospho-D-glyceroyl phosphate. D-Glyceraldehyde 3-phosphate + Orthophosphate + NAD+ <=> 3-Phospho-D-glyceroyl phosphate + NADH + H+ (R01061, EC 1.2.1.12). Catalysed by glyceraldehyde 3-phosphate dehydrogenase (phosphorylating): EFD32_1272, EFD32_1620.
7) 3-Phospho-D-glyceroyl phosphate <=> 3-Phospho-D-glycerate. ATP + 3-Phospho-D-glycerate <=> ADP + 3-Phospho-D-glyceroyl phosphate (R01512, EC 2.7.2.3). Catalysed by phosphoglycerate kinase: EFD32_1619.
8) 3-Phospho-D-glycerate <=> 2-Phospho-D-glycerate. 2-Phospho-D-glycerate <=> 3-Phospho-D-glycerate (R01518, EC 5.4.2.11). Catalysed by 2,3-bisphosphoglycerate-dependent phosphoglycerate mutase: EFD32_0140.
9) 2-Phospho-D-glycerate <=> Phosphoenolpyruvate. 2-Phospho-D-glycerate <=> Phosphoenolpyruvate + H2O (R00658, EC 4.2.1.11). Catalysed by enolase 1/2/3: EFD32_1617.
10) Phosphoenolpyruvate <=> Pyruvate. ATP + Pyruvate <=> ADP + Phosphoenolpyruvate (R00200, EC 2.7.1.40). Catalysed by pyruvate kinase: EFD32_0859.

## Lysine biosynthesis, acetyl-DAP pathway, aspartate => lysine (module M00525, complete in this genome)
1) L-Aspartate <=> 4-Phospho-L-aspartate. ATP + L-Aspartate <=> ADP + 4-Phospho-L-aspartate (R00480, EC 2.7.2.4). Catalysed by aspartate kinase: EFD32_0302.
2) 4-Phospho-L-aspartate <=> L-Aspartate 4-semialdehyde. L-Aspartate 4-semialdehyde + Orthophosphate + NADP+ <=> 4-Phospho-L-aspartate + NADPH + H+ (R02291, EC 1.2.1.11). Catalysed by aspartate-semialdehyde dehydrogenase: EFD32_0985.
3) L-Aspartate 4-semialdehyde <=> (2S,4S)-4-Hydroxy-2,3,4,5-tetrahydrodipicolinate. L-Aspartate 4-semialdehyde + Pyruvate <=> (2S,4S)-4-Hydroxy-2,3,4,5-tetrahydrodipicolinate + H2O (R10147, EC 4.3.3.7). Catalysed by 4-hydroxy-tetrahydrodipicolinate synthase: EFD32_0986.
4) (2S,4S)-4-Hydroxy-2,3,4,5-tetrahydrodipicolinate <=> 2,3,4,5-Tetrahydrodipicolinate. 2,3,4,5-Tetrahydrodipicolinate + NAD+ + H2O <=> (2S,4S)-4-Hydroxy-2,3,4,5-tetrahydrodipicolinate + NADH + H+ (R04198, EC 1.17.1.8). Catalysed by 4-hydroxy-tetrahydrodipicolinate reductase: EFD32_1299. Alternatively: 2,3,4,5-Tetrahydrodipicolinate + NADP+ + H2O <=> (2S,4S)-4-Hydroxy-2,3,4,5-tetrahydrodipicolinate + NADPH + H+ (R04199, EC 1.17.1.8). Catalysed by 4-hydroxy-tetrahydrodipicolinate reductase: EFD32_1299.
5) 2,3,4,5-Tetrahydrodipicolinate <=> N-Acetyl-L-2-amino-6-oxopimelate. 2,3,4,5-Tetrahydrodipicolinate + Acetyl-CoA + H2O <=> N-Acetyl-L-2-amino-6-oxopimelate + CoA (R04364, EC 2.3.1.89). Catalysed by tetrahydrodipicolinate N-acetyltransferase: EFD32_0941.
6) N-Acetyl-L-2-amino-6-oxopimelate <=> N6-Acetyl-LL-2,6-diaminoheptanedioate. N6-Acetyl-LL-2,6-diaminoheptanedioate + 2-Oxoglutarate <=> N-Acetyl-L-2-amino-6-oxopimelate + L-Glutamate (R04467, EC 2.6.1.-). Catalysed by aminotransferase: EFD32_1440.
7) N6-Acetyl-LL-2,6-diaminoheptanedioate <=> LL-2,6-Diaminoheptanedioate. N6-Acetyl-LL-2,6-diaminoheptanedioate + H2O <=> Acetate + LL-2,6-Diaminoheptanedioate (R02733, EC 3.5.1.47). Catalysed by N-acetyldiaminopimelate deacetylase: EFD32_0942.
8) LL-2,6-Diaminoheptanedioate <=> meso-2,6-Diaminoheptanedioate (R02735, EC 5.1.1.7). Catalysed by diaminopimelate epimerase: EFD32_0395.
9) meso-2,6-Diaminoheptanedioate <=> L-Lysine. meso-2,6-Diaminoheptanedioate <=> L-Lysine + CO2 (R00451, EC 4.1.1.20). Catalysed by diaminopimelate decarboxylase: EFD32_1246.

## Deoxyribonucleotide biosynthesis, ADP/GDP/CDP/UDP => dATP/dGTP/dCTP/dUTP (module M00053, complete in this genome)
1) ADP <=> dADP. dADP + Thioredoxin disulfide + H2O <=> Thioredoxin + ADP (R02017, EC 1.17.4.1). Catalysed by ribonucleoside-diphosphate reductase alpha chain: EFD32_0402; ribonucleoside-diphosphate reductase beta chain: EFD32_0401.
2) dADP <=> dATP. ATP + dADP <=> ADP + dATP (R01137, EC 2.7.4.6). Catalysed by nucleoside-diphosphate kinase: EFD32_0848.
3) New starting compound: GDP <=> dGDP. dGDP + Thioredoxin disulfide + H2O <=> GDP + Thioredoxin (R02019, EC 1.17.4.1). Catalysed by ribonucleoside-diphosphate reductase alpha chain: EFD32_0402; ribonucleoside-diphosphate reductase beta chain: EFD32_0401.
4) dGDP <=> dGTP. ATP + dGDP <=> ADP + dGTP (R01857, EC 2.7.4.6). Catalysed by nucleoside-diphosphate kinase: EFD32_0848.
5) New starting compound: CDP <=> dCDP. dCDP + Thioredoxin disulfide + H2O <=> Thioredoxin + CDP (R02024, EC 1.17.4.1). Catalysed by ribonucleoside-diphosphate reductase alpha chain: EFD32_0402; ribonucleoside-diphosphate reductase beta chain: EFD32_0401.
6) dCDP <=> dCTP. ATP + dCDP <=> ADP + dCTP (R02326, EC 2.7.4.6). Catalysed by nucleoside-diphosphate kinase: EFD32_0848.
7) New starting compound: UDP <=> dUDP. dUDP + Thioredoxin disulfide + H2O <=> Thioredoxin + UDP (R02018, EC 1.17.4.1). Catalysed by ribonucleoside-diphosphate reductase alpha chain: EFD32_0402; ribonucleoside-diphosphate reductase beta chain: EFD32_0401.
8) dUDP <=> dUTP. ATP + dUDP <=> ADP + dUTP (R02331, EC 2.7.4.6). Catalysed by nucleoside-diphosphate kinase: EFD32_0848.

## UDP-MurNAc biosynthesis, Fru-6P => UDP-MurNAc (module M00995, complete in this genome)
1) D-Fructose 6-phosphate <=> D-Glucosamine 6-phosphate. L-Glutamine + D-Fructose 6-phosphate <=> L-Glutamate + D-Glucosamine 6-phosphate (R00768, EC 2.6.1.16). Catalysed by glutamine---fructose-6-phosphate transaminase (isomerizing): EFD32_1742.
2) D-Glucosamine 6-phosphate <=> alpha-D-Glucosamine 1-phosphate. alpha-D-Glucosamine 1-phosphate <=> D-Glucosamine 6-phosphate (R02060, EC 5.4.2.10). Catalysed by phosphoglucosamine mutase: EFD32_1746.
3) alpha-D-Glucosamine 1-phosphate <=> N-Acetyl-alpha-D-glucosamine 1-phosphate. Acetyl-CoA + alpha-D-Glucosamine 1-phosphate <=> CoA + N-Acetyl-alpha-D-glucosamine 1-phosphate (R05332, EC 2.3.1.157). Catalysed by bifunctional UDP-N-acetylglucosamine pyrophosphorylase / glucosamine-1-phosphate N-acetyltransferase: EFD32_0056.
4) N-Acetyl-alpha-D-glucosamine 1-phosphate <=> UDP-N-acetyl-alpha-D-glucosamine. UTP + N-Acetyl-alpha-D-glucosamine 1-phosphate <=> Diphosphate + UDP-N-acetyl-alpha-D-glucosamine (R00416, EC 2.7.7.23). Catalysed by bifunctional UDP-N-acetylglucosamine pyrophosphorylase / glucosamine-1-phosphate N-acetyltransferase: EFD32_0056.
5) UDP-N-acetyl-alpha-D-glucosamine <=> UDP-N-acetyl-3-(1-carboxyvinyl)-D-glucosamine. Phosphoenolpyruvate + UDP-N-acetyl-alpha-D-glucosamine <=> UDP-N-acetyl-3-(1-carboxyvinyl)-D-glucosamine + Orthophosphate (R00660, EC 2.5.1.7). Catalysed by UDP-N-acetylglucosamine 1-carboxyvinyltransferase: EFD32_0976, EFD32_2172.
6) UDP-N-acetyl-3-(1-carboxyvinyl)-D-glucosamine <=> UDP-N-acetylmuramate. UDP-N-acetylmuramate + NAD+ <=> UDP-N-acetyl-3-(1-carboxyvinyl)-D-glucosamine + NADH + H+ (R03191, EC 1.3.1.98). Catalysed by UDP-N-acetylmuramate dehydrogenase: EFD32_2350. Alternatively: UDP-N-acetylmuramate + NADP+ <=> UDP-N-acetyl-3-(1-carboxyvinyl)-D-glucosamine + NADPH + H+ (R03192, EC 1.3.1.98). Catalysed by UDP-N-acetylmuramate dehydrogenase: EFD32_2350.

## Threonine biosynthesis, aspartate => homoserine => threonine (module M00018, complete in this genome)
1) L-Aspartate <=> 4-Phospho-L-aspartate. Reaction R00480 (EFD32_0302), as in step 1 of module M00525.
2) 4-Phospho-L-aspartate <=> L-Aspartate 4-semialdehyde. Reaction R02291 (EFD32_0985), as in step 2 of module M00525.
3) L-Aspartate 4-semialdehyde <=> L-Homoserine. L-Homoserine + NAD+ <=> L-Aspartate 4-semialdehyde + NADH + H+ (R01773, EC 1.1.1.3). Catalysed by homoserine dehydrogenase: EFD32_2039. Alternatively: L-Homoserine + NADP+ <=> L-Aspartate 4-semialdehyde + NADPH + H+ (R01775, EC 1.1.1.3). Catalysed by homoserine dehydrogenase: EFD32_2039.
4) L-Homoserine <=> O-Phospho-L-homoserine. ATP + L-Homoserine <=> ADP + O-Phospho-L-homoserine (R01771, EC 2.7.1.39). Catalysed by homoserine kinase: EFD32_2037.
5) O-Phospho-L-homoserine <=> L-Threonine. O-Phospho-L-homoserine + H2O <=> L-Threonine + Orthophosphate (R01466, EC 4.2.3.1). Catalysed by threonine synthase: EFD32_2038.

## Pyrimidine deoxyribonucleotide biosynthesis, UDP => dTTP (module M00938, complete in this genome)
1) UDP <=> dUDP. Reaction R02018 (EFD32_0402, EFD32_0401), as in step 7 of module M00053.
2) dUDP <=> dUTP. Reaction R02331 (EFD32_0848), as in step 8 of module M00053.
3) dUTP <=> dUMP. dUTP + H2O <=> dUMP + Diphosphate (R02100, EC 3.6.1.23). Catalysed by dUTP diphosphatase: EFD32_0039.
4) dUMP <=> dTMP. dUMP + 5,10-Methylenetetrahydrofolate <=> Dihydrofolate + dTMP (R02101, EC 2.1.1.45). Catalysed by thymidylate synthase: EFD32_1319.
5) dTMP <=> dTDP. ATP + dTMP <=> ADP + dTDP (R02094, EC 2.7.4.9). Catalysed by dTMP kinase: EFD32_2378.
6) dTDP <=> dTTP. ATP + dTDP <=> ADP + dTTP (R02093, EC 2.7.4.6). Catalysed by nucleoside-diphosphate kinase: EFD32_0848.

## Guanine ribonucleotide biosynthesis, IMP => GDP,GTP (module M00050, complete in this genome)
1) IMP <=> Xanthosine 5'-phosphate. IMP + NAD+ + H2O <=> Xanthosine 5'-phosphate + NADH + H+ (R01130, EC 1.1.1.205). Catalysed by IMP dehydrogenase: EFD32_2844.
2) Xanthosine 5'-phosphate <=> GMP. ATP + Xanthosine 5'-phosphate + Ammonia <=> AMP + Diphosphate + GMP (R01230, EC 6.3.5.2). Catalysed by GMP synthase (glutamine-hydrolysing): guaA (EFD32_0117). Alternatively: ATP + Xanthosine 5'-phosphate + L-Glutamine + H2O <=> AMP + Diphosphate + GMP + L-Glutamate (R01231, EC 6.3.5.2). Catalysed by GMP synthase (glutamine-hydrolysing): guaA.
3) GMP <=> GDP. ATP + GMP <=> ADP + GDP (R00332, EC 2.7.4.8). Catalysed by guanylate kinase: EFD32_2164, EFD32_2703.
4) GDP <=> GTP. ATP + GDP <=> ADP + GTP (R00330, EC 2.7.4.6). Catalysed by nucleoside-diphosphate kinase: EFD32_0848.

## Pyrimidine ribonucleotide biosynthesis, UMP => UDP/UTP,CDP/CTP (module M00052, complete in this genome)
1) UMP <=> UDP. ATP + UMP <=> ADP + UDP (R00158, EC 2.7.4.22). Catalysed by uridylate kinase: pyrH (EFD32_2017).
2) UDP <=> UTP. ATP + UDP <=> ADP + UTP (R00156, EC 2.7.4.6). Catalysed by nucleoside-diphosphate kinase: EFD32_0848.
3) UTP <=> CTP. ATP + UTP + Ammonia <=> ADP + Orthophosphate + CTP (R00571, EC 6.3.4.2). Catalysed by CTP synthase: EFD32_0955. Alternatively: ATP + UTP + L-Glutamine + H2O <=> ADP + Orthophosphate + CTP + L-Glutamate (R00573, EC 6.3.4.2). Catalysed by CTP synthase: EFD32_0955.
4) CTP <=> CDP. ATP + CDP <=> ADP + CTP (R00570, EC 2.7.4.6). Catalysed by nucleoside-diphosphate kinase: EFD32_0848.

## Pentose phosphate pathway, oxidative phase, glucose-6P => ribulose-5P (module M00006, complete in this genome)
1) beta-D-Glucose 6-phosphate <=> D-Glucono-1,5-lactone 6-phosphate. beta-D-Glucose 6-phosphate + NADP+ <=> D-Glucono-1,5-lactone 6-phosphate + NADPH + H+ (R02736, EC 1.1.1.363, 1.1.1.49). Catalysed by glucose-6-phosphate 1-dehydrogenase: EFD32_0818. Alternatively: beta-D-Glucose 6-phosphate + NAD+ <=> D-Glucono-1,5-lactone 6-phosphate + NADH + H+ (R10907, EC 1.1.1.363). Catalysed by glucose-6-phosphate 1-dehydrogenase: EFD32_0818.
2) D-Glucono-1,5-lactone 6-phosphate <=> 6-Phospho-D-gluconate. D-Glucono-1,5-lactone 6-phosphate + H2O <=> 6-Phospho-D-gluconate (R02035, EC 3.1.1.31). Catalysed by 6-phosphogluconolactonase: EFD32_1579.
3) 6-Phospho-D-gluconate <=> D-Ribulose 5-phosphate. 6-Phospho-D-gluconate + NADP+ <=> D-Ribulose 5-phosphate + CO2 + NADPH + H+ (R01528, EC 1.1.1.44). Catalysed by 6-phosphogluconate dehydrogenase: EFD32_0862, EFD32_2717. Alternatively: 6-Phospho-D-gluconate + NAD+ <=> D-Ribulose 5-phosphate + CO2 + NADH + H+ (R10221, EC 1.1.1.343). Catalysed by 6-phosphogluconate dehydrogenase: EFD32_0862, EFD32_2717.

## Ascorbate degradation, ascorbate => D-xylulose-5P (module M00550, complete in this genome)
1) Ascorbate <=> L-Ascorbate 6-phosphate. Protein N(pi)-phospho-L-histidine + Ascorbate <=> Protein histidine + L-Ascorbate 6-phosphate (R07671, EC 2.7.1.194). Catalysed by ascorbate PTS system EIIA or EIIAB component: EFD32_0934; ascorbate PTS system EIIB component: EFD32_0936, EFD32_2547; ascorbate PTS system EIIC component: EFD32_0935, EFD32_2546.
2) L-Ascorbate 6-phosphate <=> 3-Dehydro-L-gulonate 6-phosphate. L-Ascorbate 6-phosphate + H2O <=> 3-Dehydro-L-gulonate 6-phosphate (R07677, EC 3.1.1.-). Catalysed by L-ascorbate 6-phosphate lactonase: EFD32_0933.
3) 3-Dehydro-L-gulonate 6-phosphate <=> L-Xylulose 5-phosphate. 3-Dehydro-L-gulonate 6-phosphate + H+ <=> L-Xylulose 5-phosphate + CO2 (R07125, EC 4.1.1.85). Catalysed by 3-dehydro-L-gulonate-6-phosphate decarboxylase: EFD32_0937.
4) L-Xylulose 5-phosphate <=> L-Ribulose 5-phosphate. L-Ribulose 5-phosphate <=> L-Xylulose 5-phosphate (R03244, EC 5.1.3.22). Catalysed by L-ribulose-5-phosphate 3-epimerase: EFD32_0938.
5) L-Ribulose 5-phosphate <=> D-Xylulose 5-phosphate (R05850, EC 5.1.3.4). Catalysed by L-ribulose-5-phosphate 4-epimerase: EFD32_0939.

## Adenine ribonucleotide biosynthesis, IMP => ADP,ATP (module M00049, complete in this genome)
1) IMP <=> N6-(1,2-Dicarboxyethyl)-AMP. GTP + IMP + L-Aspartate <=> GDP + Orthophosphate + N6-(1,2-Dicarboxyethyl)-AMP (R01135, EC 6.3.4.4). Catalysed by adenylosuccinate synthase: purA (EFD32_0016).
2) N6-(1,2-Dicarboxyethyl)-AMP <=> AMP. N6-(1,2-Dicarboxyethyl)-AMP <=> Fumarate + AMP (R01083, EC 4.3.2.2). Catalysed by adenylosuccinate lyase: EFD32_1984.
3) AMP <=> ADP. ATP + AMP <=> 2 ADP (R00127, EC 2.7.4.3). Catalysed by adenylate kinase: EFD32_0172.
4) ADP <=> ATP. ATP + NDP <=> ADP + Nucleoside triphosphate (R00331, EC 2.7.4.6). Catalysed by nucleoside-diphosphate kinase: EFD32_0848.

## C1-unit interconversion, prokaryotes (module M00140, complete in this genome)
1) Tetrahydrofolate <=> 5,10-Methylenetetrahydrofolate. 5,10-Methylenetetrahydrofolate + Glycine + H2O <=> Tetrahydrofolate + L-Serine (R00945, EC 2.1.2.1). Catalysed by glycine hydroxymethyltransferase: EFD32_2120.
2) 5,10-Methylenetetrahydrofolate <=> 5,10-Methenyltetrahydrofolate. 5,10-Methylenetetrahydrofolate + NADP+ <=> 5,10-Methenyltetrahydrofolate + NADPH (R01220, EC 1.5.1.5). Catalysed by methylenetetrahydrofolate dehydrogenase (NADP+) / methenyltetrahydrofolate cyclohydrolase: EFD32_0793.
3) 5,10-Methenyltetrahydrofolate <=> 10-Formyltetrahydrofolate. 5,10-Methenyltetrahydrofolate + H2O <=> 10-Formyltetrahydrofolate + H+ (R01655, EC 3.5.4.9). Catalysed by methylenetetrahydrofolate dehydrogenase (NADP+) / methenyltetrahydrofolate cyclohydrolase: EFD32_0793.
